TBhypo3815 (celawson87/reverseEcology): Pentose phosphate pathway
Organism: an organism or community that the file does not name
14 reactions and 16 genes.
The model file names no subsystems; reactions are grouped by the subsystem or pathway that their identifiers have in BiGG, VMH, KEGG or MetaCyc, so a group may be only a fragment of its pathway.

1. 2-Deoxy-D-ribose 1-phosphate 1,5-phosphomutase (rxn01986_c), EC 5.4.2.7
   deoxyribose-1-phosphate ⇌ deoxyribose-5-phosphate  (cytosol)
   Genes: TBhypo3815_CDS_3839

2. Deoxyribokinase (rxn01987_c), EC 2.7.1.15
   ADP + deoxyribose-5-phosphate ⇌ ATP + Thyminose  (cytosol)
   Genes: TBhypo3815_CDS_2991

3. 2-Deoxy-D-ribose-5-phosphate acetaldehyde-lyase (rxn00784_c), EC 4.1.2.4
   deoxyribose-5-phosphate ⇌ Acetaldehyde + Glyceraldehyde3-phosphate  (cytosol)
   Genes: TBhypo3815_CDS_3944

4. Sedoheptulose-7-phosphate:D-glyceraldehyde-3-phosphate (rxn01200_c), EC 2.2.1.1
   Glyceraldehyde3-phosphate + Sedoheptulose7-phosphate ⇌ ribose-5-phosphate + D-Xylulose5-phosphate  (cytosol)
   Genes: TBhypo3815_CDS_2905 or TBhypo3815_CDS_4042 or TBhypo3815_CDS_2727

5. ATP:D-ribose 5-phosphotransferase (rxn00772_c), EC 2.7.1.15
   ATP + D-Ribose ⇌ ADP + ribose-5-phosphate  (cytosol)
   Genes: TBhypo3815_CDS_2991

6. ATP:D-ribose-5-phosphate pyrophosphotransferase (rxn00770_c), EC 2.7.6.1
   ATP + ribose-5-phosphate ⇌ AMP + PRPP  (cytosol)
   Genes: TBhypo3815_CDS_3312

7. D-Ribose-5-phosphate ketol-isomerase (rxn00777_c), EC 5.3.1.6
   ribose-5-phosphate ⇌ D-Ribulose5-phosphate  (cytosol)
   Genes: TBhypo3815_CDS_2658

8. D-arabino-3-Hexulose 6-phosphate formaldehyde-lyase (rxn03643_c), EC 4.1.2.43
   Formaldehyde + D-Ribulose5-phosphate ⇌ D-arabino-6-Phospho-hex-3-ulose  (cytosol)
   Genes: TBhypo3815_CDS_4256

9. D-Ribose 1,5-phosphomutase (rxn00778_c), EC 5.4.2.2, 5.4.2.7
   Ribose 1-phosphate ⇌ ribose-5-phosphate  (cytosol)
   Genes: TBhypo3815_CDS_3839

10. Sedoheptulose-7-phosphate:D-glyceraldehyde-3-phosphate (rxn01333_c), EC 2.2.1.2
   Glyceraldehyde3-phosphate + Sedoheptulose7-phosphate ⇌ D-fructose-6-phosphate + D-Erythrose4-phosphate  (cytosol)
   Genes: TBhypo3815_CDS_2950 or TBhypo3815_CDS_2907

11. beta-D-Glucose-6-phosphate:NADP+ 1-oxoreductase (rxn01975_c), EC 1.1.1.49
   NADP + beta-D-Glucose 6-phosphate ⇌ NADPH + H+ + 6-phospho-D-glucono-1-5-lactone  (cytosol)
   Genes: TBhypo3815_CDS_3403

12. 6-Phospho-D-glucono-1,5-lactone lactonohydrolase (rxn01476_c), EC 3.1.1.31
   H2O + 6-phospho-D-glucono-1-5-lactone → H+ + 6-Phospho-D-gluconate  (cytosol)
   Genes: TBhypo3815_CDS_3404

13. 6-Phospho-D-gluconate:NADP+ 2-oxidoreductase (decarboxylating) (rxn01115_c), EC 1.1.1.351, 1.1.1.44
   NADP + 6-Phospho-D-gluconate → NADPH + CO2 + D-Ribulose5-phosphate  (cytosol)
   Genes: TBhypo3815_CDS_3402

14. D-Glucono-1,5-lactone lactonohydrolase (rxn01107_c), EC 3.1.1.17
   H2O + Gluconolactone → H+ + GLCN  (cytosol)
   Genes: TBhypo3815_CDS_2489 or TBhypo3815_CDS_4625